Purine and Pyrimidine Biosynthesis in Escherichia coli str. K-12 substr. MG1655
Subsystem of PKT (anicetdji/metabolic-modelling), a genome-scale metabolic model of Escherichia coli str. K-12 substr. MG1655. It holds 29 reactions and 25 genes.
The model file names no subsystems; reactions are grouped by the subsystem or pathway that their identifiers have in BiGG, VMH, KEGG or MetaCyc, so a group may be only a fragment of its pathway.

reaction | equation | compartment | EC | gene rule | PMID
Phosphoribosylaminoimidazole carboxylase (mutase rxn) | 5-amino-1-(5-phospho-D-ribosyl)imidazole-4-carboxylate ⇌ 5-phosphoribosyl-5-carboxyaminoimidazole | cytosol | 5.4.99.18 | purE | -
Aspartate carbamoyltransferase | L-Aspartate + Carbamoyl phosphate → N-Carbamoyl-L-aspartate + H+ + Phosphate | cytosol | 2.1.3.2 | (pyrI and pyrB) or pyrB | -
Dihydroorotase | (S)-Dihydroorotate + H2O ⇌ N-Carbamoyl-L-aspartate + H+ | cytosol | 3.5.2.3 | pyrC | -
CTP synthase (glutamine) | ATP + L-Glutamine + H2O + UTP → ADP + CTP + L-Glutamate + 2 H+ + Phosphate | cytosol | 6.3.4.2 | pyrG | -
Dihydoorotic acid dehydrogenase (quinone8) | (S)-Dihydroorotate + Ubiquinone-8 → Orotate + Ubiquinol-8 | cytosol | - | pyrD | -
Orotate phosphoribosyltransferase | Orotidine 5'-phosphate + Diphosphate ⇌ Orotate + 5-Phospho-alpha-D-ribose 1-diphosphate | cytosol | 2.4.2.10 | pyrE | -
Glutamine phosphoribosyldiphosphate amidotransferase | L-Glutamine + H2O + 5-Phospho-alpha-D-ribose 1-diphosphate → L-Glutamate + Diphosphate + 5-Phospho-beta-D-ribosylamine | cytosol | 2.4.2.14 | purF | -
Phosphoribosylglycinamide synthase | ATP + Glycine + 5-Phospho-beta-D-ribosylamine ⇌ ADP + N1-(5-Phospho-D-ribosyl)glycinamide + H+ + Phosphate | cytosol | 6.3.4.13 | purD | -
Phosphoribosylglycinamide formyltransferase | 10-Formyltetrahydrofolate + N1-(5-Phospho-D-ribosyl)glycinamide ⇌ N2-Formyl-N1-(5-phospho-D-ribosyl)glycinamide + H+ + 5,6,7,8-Tetrahydrofolate | cytosol | 2.1.2.2 | purN | -
Phosphoribosylformylglycinamidine synthase | ATP + N2-Formyl-N1-(5-phospho-D-ribosyl)glycinamide + L-Glutamine + H2O → ADP + 2-(Formamido)-N1-(5-phospho-D-ribosyl)acetamidine + L-Glutamate + H+ + Phosphate | cytosol | 6.3.5.3 | purL | -
Phosphoribosylaminoimidazole synthase | ATP + 2-(Formamido)-N1-(5-phospho-D-ribosyl)acetamidine → ADP + 5-amino-1-(5-phospho-D-ribosyl)imidazole + 2 H+ + Phosphate | cytosol | 6.3.3.1 | purM | -
Phosphoribosylaminoimidazole carboxylase | 5-amino-1-(5-phospho-D-ribosyl)imidazole + ATP + Bicarbonate → 5-phosphoribosyl-5-carboxyaminoimidazole + ADP + H+ + Phosphate | cytosol | 6.3.4.18 | purK | -
Phosphoribosylaminoimidazolecarboxamide formyltransferase | 10-Formyltetrahydrofolate + 5-Amino-1-(5-Phospho-D-ribosyl)imidazole-4-carboxamide ⇌ 5-Formamido-1-(5-phospho-D-ribosyl)imidazole-4-carboxamide + 5,6,7,8-Tetrahydrofolate | cytosol | 2.1.2.3 | purH | -
IMP cyclohydrolase | H2O + IMP ⇌ 5-Formamido-1-(5-phospho-D-ribosyl)imidazole-4-carboxamide | cytosol | 2.1.2.3, 3.5.4.10 | purH | -
GAR transformylase-T | ATP + Formate + N1-(5-Phospho-D-ribosyl)glycinamide → ADP + N2-Formyl-N1-(5-phospho-D-ribosyl)glycinamide + H+ + Phosphate | cytosol | 2.1.2, 2.1.2.- | purT | -
Dihydroorotic acid (menaquinone-8) | (S)-Dihydroorotate + Menaquinone 8 → Menaquinol 8 + Orotate | cytosol | - | pyrD | -
Orotidine-5'-phosphate decarboxylase | H+ + Orotidine 5'-phosphate → CO2 + UMP | cytosol | 4.1.1.23 | pyrF | -
Purine Nucleoside Phorphoramidase | GMP-N-?-(N-?-acetyl lysine methyl ester) 5'-phosphoramidate + H2O → GMP + N-?-acetyl lysine methyl ester | cytosol | - | hinT | -
GMP reductase | GMP + 2 H+ + NADPH → IMP + NADP+ + Ammonium | cytosol | 1.7.1.7 | guaC | -
Adenylosuccinate synthase | L-Aspartate + GTP + IMP → N6-(1,2-Dicarboxyethyl)-AMP + GDP + 2 H+ + Phosphate | cytosol | 6.3.4.4 | purA | -
Adenylsuccinate lyase | N6-(1,2-Dicarboxyethyl)-AMP ⇌ AMP + Fumarate | cytosol | 4.3.2.2 | purB | -
Adenylosuccinate lyase | (S)-2-[5-Amino-1-(5-phospho-D-ribosyl)imidazole-4-carboxamido]succinate ⇌ 5-Amino-1-(5-Phospho-D-ribosyl)imidazole-4-carboxamide + Fumarate | cytosol | 4.3.2.2 | purB | -
Fumarate dependent DHORD | (S)-Dihydroorotate + Fumarate → Orotate + Succinate | cytosol | 1.3.98.1 | - | -
IMP dehydrogenase | H2O + IMP + NAD+ → H+ + NADH + Xanthosine 5'-phosphate | cytosol | 1.1.1.205 | guaB | -
GMP synthase | ATP + Ammonium + Xanthosine 5'-phosphate → AMP + GMP + 2 H+ + Diphosphate | cytosol | 6.3.5.2 | guaA | -
GMP synthase | ATP + L-Glutamine + H2O + Xanthosine 5'-phosphate → AMP + L-Glutamate + GMP + 2 H+ + Diphosphate | cytosol | 6.3.5.2 | guaA | -
Phosphoribosylaminoimidazolesuccinocarboxamide synthase | 5-amino-1-(5-phospho-D-ribosyl)imidazole-4-carboxylate + L-Aspartate + ATP → (S)-2-[5-Amino-1-(5-phospho-D-ribosyl)imidazole-4-carboxamido]succinate + ADP + H+ + Phosphate | cytosol | 6.3.2.6 | purC | -
Pseudouridine kinase | ATP + Pseudouridine → ADP + H+ + Pseudouridine 5 phosphate | cytosol | - | psuK | -
YUMP synthetase | Alpha-D-Ribose 5-phosphate + Uracil ⇌ H2O + Pseudouridine 5 phosphate | cytosol | - | psuG | -